One subsystem of Generated by homology with MetaCyc database (JunGeng/Microbiota-D3), a genome-scale metabolic model of Clostridium sp.: 8 reactions and 10 genes.

reaction | equation | compartment | EC | gene rule | PMID
6-phosphofructokinase;6-phosphofructose kinase | ATP + beta-D-fructofuranose 6-phosphate => ADP + beta-D-fructose 1,6-bisphosphate + H+ | system | 2.7.1.11 | WP_008400309.1 | -
fructose-bisphosphate aldolase;fructose-1,6-bisphosphate aldolase;D-fructose-1,6-bisphosphate D-glyceraldehyde-3-phosphate-lyase (glycerone-phosphate-forming);fructose bisphosphate aldolase;D-fructose 1,6-bisphosphate aldolase | beta-D-fructose 1,6-bisphosphate <=> glycerone phosphate + D-glyceraldehyde 3-phosphate | system | 4.1.2.13 | WP_021944348.1 | -
triose phosphate isomerase;D-glyceraldehyde-3-phosphate aldose-ketose-isomerase;triosephosphate isomerase;triose-phosphate isomerase | D-glyceraldehyde 3-phosphate <=> glycerone phosphate | system | 5.3.1.1 | WP_044945023.1 | -
glyceraldehyde-3-phosphate dehydrogenase;NAD-dependent glyceraldehyde-3-phosphate dehydrogenase;NAD+-dependent glyceraldehyde-3-phosphate dehydrogenase;glyceraldehyde 3-phosphate dehydrogenase | D-glyceraldehyde 3-phosphate + NAD+ + phosphate <=> 3-phospho-D-glyceroyl-phosphate + NADH + H+ | system | 1.2.1.12 | WP_004852921.1 | -
phosphoglycerate kinase;3-phosphoglycerate kinase | ATP + 3-phospho-D-glycerate <=> ADP + 3-phospho-D-glyceroyl-phosphate | system | 2.7.2.3 | WP_008400723.1 | -
2,3-bisphosphoglycerate-independent phosphoglycerate mutase;2,3-bisphosphoglycerate-dependent phosphoglycerate mutase;cofactor-independent phosphoglycerate mutase | 2-phospho-D-glycerate <=> 3-phospho-D-glycerate | system | 5.4.2.12 | WP_008400728.1 or WP_008401771.1 | -
enolase;phosphoglycerate enolase;phosphopyruvate hydratase | 2-phospho-D-glycerate <=> phosphoenolpyruvate + H2O | system | 4.2.1.11 | WP_044944935.1 or WP_044945806.1 | -
pyruvate kinase | ADP + phosphoenolpyruvate + H+ => ATP + pyruvate | system | 2.7.1.40 | WP_008400269.1 | -

Genes: WP_004852921.1, WP_021944348.1, WP_008400309.1, WP_008400728.1, WP_008401771.1, WP_044944935.1, WP_044945806.1, WP_044945023.1, WP_008400723.1, WP_008400269.1

Subsystem: glycolysis II (from fructose 6-phosphate)